One subsystem of AGORA2 Helicobacter pylori HP250BFiii, a genome-scale metabolic model of Helicobacter pylori HP250BFiii, version 2.01: 4 reactions and 3 genes.
Reactions are grouped by the subsystem they have in other AGORA2 strains.

1. GTP:alpha-D-glucose-1-phosphate guanylyltransferase
   D-Glucose 1-phosphate + GTP + H+ -> GDP-glucose + Diphosphate  (cytoplasm)
   Genes: HMPREF1445_RS04230 or WP_001949873.1

2. Glucose-1-Phosphate Thymidylyltransferase, EC 2.7.7.24
   dTTP + D-Glucose 1-phosphate + H+ -> dTDP-glucose(2-) + Diphosphate  (cytoplasm)

3. DTDPglucose 4, 6-Dehydratase, EC 4.2.1.46
   dTDP-glucose(2-) -> dTDP-4-dehydro-6-deoxy-alpha-D-glucose(2-) + H2O  (cytoplasm)

4. UDP-4-amino-4-deoxy-L-arabinose--oxoglutarate aminotransferase
   L-glutamate + UDP-4-ketopentose <-> 2-Oxoglutarate + UDP-4-amino-4-deoxy-L-arabinose  (cytoplasm)
   Genes: WP_001949190.1

Subsystem: Nucleotide sugar metabolism